259315.0 (lanl/friendlyNets): Reactions with no subsystem (part 1 of 2)
Organism: uncultured Faecalibacterium sp.
202 reactions and 191 genes.

1. FACOAL160(ISO), EC 6.2.1.3
   fa6 + ATP + CoA => AMP + fa6coa + PPi  (cytosol)
   Genes: SCH34063.1 or SCH29719.1 or SCH29750.1 or SCH30471.1

2. DNA replication
   => DNA replication  (cytosol)
   Genes: (SCH25758.1 and SCH52811.1 and SCH10878.1 and (SCH13513.1 or SCG92714.1) and (SCH37236.1 or SCH90391.1 or SCH79442.1 or SCH40129.1 or SCH18652.1 or SCH10243.1 or SCH10273.1) and SCH83097.1 and SCH52691.1 and SCH34125.1 and (SCH05811.1 or SCH93686.1 or SCH94845.1 or SCH79928.1 or SCH74053.1) and SCG98150.1 and SCH91493.1 and SCH52661.1 and SCH52780.1 and (SCH25645.1 or SCH12608.1) and SCH52374.1 and SCH96197.1) or SCH16861.1 or SCH72137.1 or SCH80754.1

3. biomass
   0.00719528 Siroheme + 0.00719528 Mn2+ + 0.0544956 L-Tryptophan + 0.0251172 Phosphatidylglycerol dioctadecanoyl + 0.00309563 Stearoyllipoteichoic acid (n=24), linked, unsubstituted + 0.00719528 Sulfate + 0.00309563 Stearoyllipoteichoic acid (n=24), linked, glucose substituted + 0.0251172 phosphatidylethanolamine dioctadecanoyl + 0.00719528 Heme + 0.0251172 Stearoylcardiolipin (B. subtilis) + 0.00309563 Stearoyllipoteichoic acid (n=24), linked, N-acetyl-D-glucosamine + 0.00309563 tcam + 0.00719528 Ca2+ + 0.00719528 GSH + 0.00719528 Zn2+ + 0.00309563 Stearoyllipoteichoic acid (n=24), linked, D-alanine substituted + 0.00719528 Cl- + 0.00719528 2-Demethylmenaquinone 8 + 0.0116907 dGTP + 0.00719528 S-Adenosyl-L-methionine + 0.409331 Glycine + 0.176189 L-Phenylalanine + RNA transcription + Protein biosynthesis + 0.161028 L-Proline + 0.00719528 Calomide + 0.00719528 Tetrahydrofolate + 0.00719528 FAD + 0.0151845 TTP + 0.0424026 GTP + 0.00309563 glycerol teichoic acid (n=45), linked, unsubstituted + 0.11104 L-Tyrosine + 0.186842 L-Threonine + 0.267561 L-Alanine + 0.0261242 CTP + 0.261005 L-Glutamine + 41.2914 ATP + 0.00719528 NADP + 0.056954 L-Cysteine + 0.00719528 Fe2+ + 0.00719528 BIOT + 0.193398 L-Arginine + 0.00719528 Putrescine + 0.34746 L-Leucine + 0.00719528 UDP-N-acetylglucosamine + 0.00719528 CoA + 0.00719528 ACP + 0.00719528 Spermidine + 0.148326 L-Aspartate + 0.00719528 TPP + 0.00309563 glycerol teichoic acid (n=45), linked, D-ala substituted + 0.00719528 Mg + 0.00309563 Bactoprenyl diphosphate + 0.00719528 NAD + DNA replication + 0.261005 L-Glutamate + 0.00309563 Peptidoglycan polymer (n subunits) + 0.0151845 dATP + 0.00719528 FMN + 0.00719528 K+ + 0.216753 L-Serine + 0.00719528 Menaquinone 8 + 0.307716 L-Valine + 0.148326 L-Asparagine + 41.257 H+ + 0.0819482 L-Histidine + 0.113498 L-Methionine + 0.0116907 dCTP + 0.00719528 Riboflavin + 0.270429 L-Isoleucine + 0.0282247 UTP + 0.00719528 5-Methyltetrahydrofolate + 0.00719528 fe3 + 0.323695 L-Lysine + 0.00719528 10-Formyltetrahydrofolate + 0.00309563 glycerol teichoic acid (n=45), linked, glucose substituted + 0.00719528 Ubiquinone-8 + 0.00719528 Co2+ + 0.00719528 Cu2+ + 0.00719528 Pyridoxal phosphate => Biomass + 0.00719528 Cobinamide + 41.2498 Phosphate + 0.00719528 apo-ACP + 0.00719528 Dimethylbenzimidazole + 41.257 ADP + 0.0123825 Peptidoglycan polymer (n-1 subunits) + 45.354 H2O + 0.184897 PPi  (cytosol)

4. Teichoic acid (glucose substituted) export, EC 3.6.3.40
   Prenol-45n teichoic acid-glucose substituted + Peptidoglycan polymer (n-1 subunits) <=> glycerol teichoic acid (n=45), linked, glucose substituted + H+ + Undecaprenylphosphate  (cytosol)
   Genes: SCH65275.1

5. Teichoic acid (unsubstituted) export, EC 3.6.3.40
   Prenol-45n teichoic acid + Peptidoglycan polymer (n-1 subunits) <=> glycerol teichoic acid (n=45), linked, unsubstituted + H+ + Undecaprenylphosphate  (cytosol)
   Genes: SCH65275.1

6. Teichoic acid (D-alanine substituted) export, EC 3.6.3.40
   Prenol-45n teichoic acid-alanine substituted + Peptidoglycan polymer (n-1 subunits) <=> glycerol teichoic acid (n=45), linked, D-ala substituted + H+ + Undecaprenylphosphate  (cytosol)
   Genes: SCH65275.1

7. Peptidoglycan subunit synthesis
   Undecaprenyl-diphospho-N-acetylmuramoyl--N-acetylglucosamine-L-ala-D-glu-meso-2-6-diaminopimeloyl-D-ala-D-ala + Peptidoglycan polymer (n-1 subunits) <=> Bactoprenyl diphosphate + Peptidoglycan polymer (n subunits)  (cytosol)
   Genes: SCH67889.1

8. aminopeptidase, EC 3.4.13.18
   gly-asp-L + H2O <=> Glycine + L-Aspartate  (cytosol)
   Genes: SCH20717.1

9. Gly-Phe aminopeptidase, EC 3.4.11.2
   Gly-Phe + H2O <=> L-Phenylalanine + Glycine  (cytosol)
   Genes: SCH20717.1

10. aminopeptidase, EC 3.4.13.18
   H2O + L-alanylglycine <=> L-Alanine + Glycine  (cytosol)
   Genes: SCH20717.1

11. Gly-Try aminopeptidase, EC 3.4.11.2
   Gly-Tyr + H2O <=> L-Tyrosine + Glycine  (cytosol)
   Genes: SCH20717.1

12. aminopeptidase, EC 3.4.13.18
   Gly-Gln + H2O <=> Glycine + L-Glutamine  (cytosol)
   Genes: SCH20717.1

13. Gly-Cys aminopeptidase, EC 3.4.11.2
   Gly-Cys + H2O <=> Glycine + L-Cysteine  (cytosol)
   Genes: SCH20717.1

14. methionyl aminopeptidase
   gly-glu-L + H2O <=> L-Glutamate + Glycine  (cytosol)
   Genes: SCH20717.1

15. 10-Formyltetrahydrofolate:L-glutamate ligase (ADP-forming), EC 6.3.2.12, 6.3.2.17
   10-Formyltetrahydrofolate + ATP + L-Glutamate => 10-Formyl-THF-L-glutamate + ADP + Phosphate + H+  (cytosol)
   Genes: (SCH66069.1 or SCH82456.1) and (SCH66069.1 or SCH82456.1)

16. methionyl aminopeptidase
   H2O + ala-L-glu-L <=> L-Glutamate + L-Alanine  (cytosol)
   Genes: SCH20717.1

17. methionyl aminopeptidase
   H2O + ala-L-Thr-L <=> L-Threonine + L-Alanine  (cytosol)
   Genes: SCH20717.1

18. aminopeptidase, EC 3.4.13.18
   Ala-Gln + H2O <=> L-Alanine + L-Glutamine  (cytosol)
   Genes: SCH20717.1

19. aminopeptidase, EC 3.4.13.18
   H2O + ala-L-asp-L <=> L-Alanine + L-Aspartate  (cytosol)
   Genes: SCH20717.1

20. aminopeptidase, EC 3.4.13.18
   Ala-His + H2O <=> L-Alanine + L-Histidine  (cytosol)
   Genes: SCH20717.1

21. methionyl aminopeptidase
   met-L-ala-L + H2O + H+ <=> L-Alanine + L-Methionine  (cytosol)
   Genes: SCH20717.1

22. aminopeptidase, EC 3.4.13.18
   H2O + Gly-Met <=> Glycine + L-Methionine  (cytosol)
   Genes: SCH20717.1

23. Gly-Leu aminopeptidase, EC 3.4.11.2
   Gly-Leu + H2O <=> Glycine + L-Leucine  (cytosol)
   Genes: SCH20717.1

24. methionyl aminopeptidase
   H2O + gly-asn-L <=> Glycine + L-Asparagine  (cytosol)
   Genes: SCH20717.1

25. Lysophospholipase L1 (2-acylglycerophosphoethanolamine, n-C16:1) (periplasm), EC 3.1.1.5
   1-Acyl-sn-glycero-3-phosphoethanolamine hexadec-9-enoyl + H2O <=> Glycerophosphoethanolamine + hexadecenoate + H+  (cytosol)
   Genes: SCH49385.1

26. Lysophospholipase L2 (2-acylglycerophosphoethanolamine, n-C12:0), EC 3.1.1.5
   2-Acyl-sn-glycero-3-phosphoethanolamine dodecanoyl + H2O <=> H+ + Glycerophosphoethanolamine + ddca  (cytosol)
   Genes: SCH49385.1

27. Lysophospholipase L1 (2-acylglycerophosphoethanolamine, n-C18:1) (periplasm), EC 3.1.1.5
   L-2-Lysophosphatidylethanolamine + H2O <=> H+ + Glycerophosphoethanolamine + octadecenoate  (cytosol)
   Genes: SCH49385.1

28. Lysophospholipase L2 (2-acylglycerophosphoethanolamine, n-C16:0), EC 3.1.1.5
   2-Acyl-sn-glycero-3-phosphoethanolamine (n-C16:0) + H2O <=> Palmitate + H+ + Glycerophosphoethanolamine  (cytosol)
   Genes: SCH49385.1

29. Lysophospholipase L1 (2-acylglycerophosphotidate, n-C16:0) (periplasm), EC 3.1.1.5
   1-hexadecanoyl-sn-glycerol 3-phosphate + H2O <=> 2 H+ + Glycerol-3-phosphate + Palmitate  (cytosol)
   Genes: SCH49385.1

30. isopentadecanoyl-CDPdiacylglycerol:sn-glycerol-3-phosphate 3-phosphatidyltransferase, EC 2.7.8.5
   Glycerol-3-phosphate + CDP-1,2-diisopentadecanoylglycerol <=> Diisopentadecanoylphosphatidylglycerophosphate + CMP  (cytosol)
   Genes: SCH21176.1

31. Lysophospholipase L2 (2-acylglycerophosphotidate, n-C12:0), EC 3.1.1.5
   2-dodecanoyl-sn-glycerol 3-phosphate + H2O <=> ddca + 2 H+ + Glycerol-3-phosphate  (cytosol)
   Genes: SCH49385.1

32. Lysophospholipase L1 (2-acylglycerophosphotidate, n-C12:0) (periplasm), EC 3.1.1.5
   1-dodecanoyl-sn-glycerol 3-phosphate + H2O <=> H+ + Glycerol-3-phosphate + ddca  (cytosol)
   Genes: SCH49385.1

33. Lysophospholipase L2 (2-acylglycerophosphotidate, n-C18:1), EC 3.1.1.5
   2-octadec-11-enoyl-sn-glycerol 3-phosphate + H2O <=> octadecenoate + 2 H+ + Glycerol-3-phosphate  (cytosol)
   Genes: SCH49385.1

34. Lysophospholipase L1 (2-acylglycerophosphotidate, n-C18:1) (periplasm), EC 3.1.1.5
   1-octadec-11-enoyl-sn-glycerol 3-phosphate + H2O <=> 2 H+ + Glycerol-3-phosphate + octadecenoate  (cytosol)
   Genes: SCH49385.1

35. anteisopentadecanoyl-CDPdiacylglycerol:sn-glycerol-3-phosphate 3-phosphatidyltransferase, EC 2.7.8.5
   CDP-1,2-dianteisopentadecanoylglycerol + Glycerol-3-phosphate <=> Dianteisopentadecanoylphosphatidylglycerophosphate + CMP  (cytosol)
   Genes: SCH21176.1

36. Phosphatidylglycerol synthase (n-C16:0), EC 2.7.8.5
   CDP-1,2-dihexadecanoylglycerol + Glycerol-3-phosphate <=> Phosphatidylglycerophosphate dihexadecanoyl + CMP  (cytosol)
   Genes: SCH21176.1

37. Phosphatidylglycerol synthase (n-C18:1), EC 2.7.8.5
   CDP-1,2-dioctadec-11-enoylglycerol + Glycerol-3-phosphate <=> Phosphatidylglycerophosphate dioctadec-11-enoyl + CMP  (cytosol)
   Genes: SCH21176.1

38. Lysophospholipase L2 (2-acylglycerophosphotidate, n-C18:0), EC 3.1.1.5
   2-octadecanoyl-sn-glycerol 3-phosphate + H2O <=> ocdca + 2 H+ + Glycerol-3-phosphate  (cytosol)
   Genes: SCH49385.1

39. Lysophospholipase L1 (2-acylglycerophosphotidate, n-C18:0) (periplasm), EC 3.1.1.5
   1-octadecanoyl-sn-glycerol 3-phosphate + H2O <=> H+ + Glycerol-3-phosphate + ocdca  (cytosol)
   Genes: SCH49385.1

40. isohexadecanoyl-CDPdiacylglycerol:sn-glycerol-3-phosphate 3-phosphatidyltransferase, EC 2.7.8.5
   Glycerol-3-phosphate + CDP-1,2-diisohexadecanoylglycerol <=> Diisohexadecanoylphosphatidylglycerophosphate + CMP  (cytosol)
   Genes: SCH21176.1

41. Lysophospholipase L2 (2-acylglycerophosphotidate, n-C16:1), EC 3.1.1.5
   2-hexadec-9-enoyl-sn-glycerol 3-phosphate + H2O <=> 2 H+ + Glycerol-3-phosphate + hexadecenoate  (cytosol)
   Genes: SCH49385.1

42. glycerol-3-phosphate acyltransferase (C12:0), EC 2.3.1.15
   Glycerol-3-phosphate + Dodecanoyl-ACP => ACP + 1-dodecanoyl-sn-glycerol 3-phosphate  (cytosol)
   Genes: SCH88560.1 or SCH58629.1 or SCH29779.1

43. acyl-[acyl-carrier-protein] synthetase  (n-C16:1), EC 6.2.1.20
   ATP + ACP + hexadecenoate => Hexadecenoyl-ACP + PPi + AMP + 2 H+  (cytosol)
   Genes: SCH88560.1 or SCH58629.1 or SCH29779.1

44. laurate-[acyl-carrier-protein] ligase, EC 6.2.1.20
   ATP + ddca + ACP => PPi + AMP + H+ + Dodecanoyl-ACP  (cytosol)
   Genes: SCH88560.1 or SCH58629.1 or SCH29779.1

45. acyl-[acyl-carrier-protein] synthetase  (n-C14:1), EC 6.2.1.20
   ATP + ACP + tetradecenoate => PPi + AMP + 2 H+ + Tetradecenoyl-ACP  (cytosol)
   Genes: SCH88560.1 or SCH58629.1 or SCH29779.1

46. glycerol-3-phosphate acyltransferase (C14:1), EC 2.3.1.15
   Tetradecenoyl-ACP + 2 H+ + Glycerol-3-phosphate => ACP + 1-tetradec-7-enoyl-sn-glycerol 3-phosphate  (cytosol)
   Genes: SCH88560.1 or SCH58629.1 or SCH29779.1

47. Lysophospholipase L1 (2-acylglycerophosphotidate, n-C14:1) (periplasm), EC 3.1.1.5
   1-tetradec-7-enoyl-sn-glycerol 3-phosphate + H2O => tetradecenoate + 2 H+ + Glycerol-3-phosphate  (cytosol)
   Genes: SCH49385.1

48. Phosphatidylglycerol synthase (n-C18:0), EC 2.7.8.5
   Glycerol-3-phosphate + CDP-1,2-dioctadecanoylglycerol <=> Phosphatidylglycerophosphate dioctadecanoyl + CMP  (cytosol)
   Genes: SCH21176.1

49. phosphatidylglycerol phosphate phosphatase (n-C18:0), EC 3.1.3.27
   H2O + Phosphatidylglycerophosphate dioctadecanoyl => Phosphate + H+ + Phosphatidylglycerol dioctadecanoyl  (cytosol)

50. stearoyl-cardiolipin synthase
   2 Phosphatidylglycerol dioctadecanoyl => Glycerol + Stearoylcardiolipin (B. subtilis)  (cytosol)

51. Lysophospholipase L2 (2-acylglycerophosphotidate, n-C16:0), EC 3.1.1.5
   2-hexadecanoyl-sn-glycerol 3-phosphate + H2O <=> 2 H+ + Glycerol-3-phosphate + Palmitate  (cytosol)
   Genes: SCH49385.1

52. Phosphatidylglycerol synthase (n-C14:1), EC 2.7.8.5
   Glycerol-3-phosphate + CDP-1,2-ditetradec-7-enoylglycerol <=> Phosphatidylglycerophosphate ditetradec-7-enoyl + CMP  (cytosol)
   Genes: SCH21176.1

53. Lysophospholipase L2 (2-acylglycerophosphotidate, n-C14:0), EC 3.1.1.5
   2-tetradecanoyl-sn-glycerol 3-phosphate + H2O <=> 2 H+ + Glycerol-3-phosphate + Myristic acid  (cytosol)
   Genes: SCH49385.1

54. Glycerophosphodiester phosphodiesterase (Glycerophosphoserine), EC 3.1.4.46
   Glycerophosphoserine + H2O <=> L-Serine + H+ + Glycerol-3-phosphate  (cytosol)
   Genes: SCH01821.1 or SCH40902.1

55. Phosphatidylserine syntase (n-C18:0), EC 2.7.8.8
   L-Serine + CDP-1,2-dioctadecanoylglycerol => CMP + 2 H+ + phosphatidylserine dioctadecanoyl  (cytosol)

56. Phosphatidylserine decarboxylase (n-C18:0), EC 4.1.1.65
   phosphatidylserine dioctadecanoyl + 2 H+ => CO2 + phosphatidylethanolamine dioctadecanoyl  (cytosol)

57. anteisoheptadecanoyl-CDPdiacylglycerol:sn-glycerol-3-phosphate 3-phosphatidyltransferase, EC 2.7.8.5
   Glycerol-3-phosphate + CDP-1,2-dianteisoheptadecanoylglycerol <=> Dianteisoheptadecanoylphosphatidylglycerophosphate + CMP  (cytosol)
   Genes: SCH21176.1

58. Phosphatidylglycerol synthase (n-C14:0), EC 2.7.8.5
   CDP-1,2-ditetradecanoylglycerol + Glycerol-3-phosphate <=> Phosphatidylglycerophosphate ditetradecanoyl + CMP  (cytosol)
   Genes: SCH21176.1

59. isoheptadecanoyl-CDPdiacylglycerol:sn-glycerol-3-phosphate 3-phosphatidyltransferase, EC 2.7.8.5
   CDP-1,2-diisoheptadecanoylglycerol + Glycerol-3-phosphate <=> Diisoheptadecanoylphosphatidylglycerophosphate + CMP  (cytosol)
   Genes: SCH21176.1

60. glycerol-3-phosphate acyltransferase (C16:0), EC 2.3.1.15
   Palmitoyl-ACP + 2 H+ + Glycerol-3-phosphate => ACP + 1-hexadecanoyl-sn-glycerol 3-phosphate  (cytosol)
   Genes: SCH88560.1 or SCH58629.1 or SCH29779.1

61. Lysophospholipase L1 (2-acylglycerophosphotidate, n-C16:1) (periplasm), EC 3.1.1.5
   1-hexadec-9-enoyl-sn-glycerol 3-phosphate + H2O <=> 2 H+ + Glycerol-3-phosphate + hexadecenoate  (cytosol)
   Genes: SCH49385.1

62. isotetradecanoyl-CDPdiacylglycerol:sn-glycerol-3-phosphate 3-phosphatidyltransferase, EC 2.7.8.5
   Glycerol-3-phosphate + CDP-1,2-diisotetradecanoylglycerol <=> Diisotetradecanoylphosphatidylglycerophosphate + CMP  (cytosol)
   Genes: SCH21176.1

63. Lysophospholipase L1 (2-acylglycerophosphotidate, n-C14:0) (periplasm), EC 3.1.1.5
   H2O + 1-tetradecanoyl-sn-glycerol 3-phosphate <=> H+ + Glycerol-3-phosphate + Myristic acid  (cytosol)
   Genes: SCH49385.1

64. Phosphatidylglycerol synthase (n-C12:0), EC 2.7.8.5
   Glycerol-3-phosphate + CDP-1,2-didodecanoylglycerol <=> Phosphatidylglycerophosphate didodecanoyl + CMP  (cytosol)
   Genes: SCH21176.1

65. Phosphatidylglycerol synthase (n-C16:1), EC 2.7.8.5
   Glycerol-3-phosphate + CDP-1,2-dihexadec-9-enoylglycerol <=> Phosphatidylglycerophosphate dihexadec-9-enoyl + CMP  (cytosol)
   Genes: SCH21176.1

66. Lysophospholipase L2 (2-acylglycerophosphoethanolamine, n-C14:0), EC 3.1.1.5
   2-Acyl-sn-glycero-3-phosphoethanolamine tetradecanoyl + H2O <=> Myristic acid + H+ + Glycerophosphoethanolamine  (cytosol)
   Genes: SCH49385.1

67. Lysophospholipase L2 (2-acylglycerophosphoethanolamine, n-C18:1), EC 3.1.1.5
   2-Acyl-sn-glycero-3-phosphoethanolamine octadec-11-enoyl + H2O <=> H+ + Glycerophosphoethanolamine + octadecenoate  (cytosol)
   Genes: SCH49385.1

68. Lysophospholipase L2 (2-acylglycerophosphoethanolamine, n-C18:0), EC 3.1.1.5
   2-Acyl-sn-glycero-3-phosphoethanolamine (n-C18:0) + H2O <=> H+ + Glycerophosphoethanolamine + ocdca  (cytosol)
   Genes: SCH49385.1

69. Lysophospholipase L1 (2-acylglycerophosphoethanolamine, n-C14:0) (periplasm), EC 3.1.1.5
   1-Acyl-sn-glycero-3-phosphoethanolamine tetradecanoyl + H2O <=> H+ + Glycerophosphoethanolamine + Myristic acid  (cytosol)
   Genes: SCH49385.1

70. Lysophospholipase L1 (2-acylglycerophosphoethanolamine, n-C12:0) (periplasm), EC 3.1.1.5
   1-Acyl-sn-glycero-3-phosphoethanolamine dodecanoyl + H2O <=> H+ + Glycerophosphoethanolamine + ddca  (cytosol)
   Genes: SCH49385.1

71. Lysophospholipase L1 (2-acylglycerophosphoethanolamine, n-C16:0) (periplasm), EC 3.1.1.5
   1-Acyl-sn-glycero-3-phosphoethanolamine hexadecanoyl + H2O <=> H+ + Palmitate + Glycerophosphoethanolamine  (cytosol)
   Genes: SCH49385.1

72. Lysophospholipase L1 (2-acylglycerophosphoglycerol, n-C16:0) (periplasm), EC 3.1.1.5
   1-Acyl-sn-glycero-3-phosphoglycerol hexadecanoyl + H2O <=> H+ + Palmitate + Glycerophosphoglycerol  (cytosol)
   Genes: SCH49385.1

73. Lysophospholipase L2 (2-acylglycerophosphoglycerol, n-C16:0), EC 3.1.1.5
   2-Acyl-sn-glycero-3-phosphoglycerol hexadecanoyl + H2O <=> H+ + Palmitate + Glycerophosphoglycerol  (cytosol)
   Genes: SCH49385.1

74. Glycerophosphodiester phosphodiesterase (Glycerophosphoglycerol), EC 3.1.4.46
   Glycerophosphoglycerol + H2O => Glycerol + H+ + Glycerol-3-phosphate  (cytosol)
   Genes: SCH01821.1 or SCH40902.1

75. Lysophospholipase L1 (2-acylglycerophosphoglycerol, n-C16:1) (periplasm), EC 3.1.1.5
   1-Acyl-sn-glycero-3-phosphoglycerol hexadec-9-enoyl + H2O <=> H+ + Glycerophosphoglycerol + hexadecenoate  (cytosol)
   Genes: SCH49385.1

76. Lysophospholipase L2 (2-acylglycerophosphoglycerol, n-C12:0), EC 3.1.1.5
   2-Acyl-sn-glycero-3-phosphoglycerol dodecanoyl + H2O <=> H+ + ddca + Glycerophosphoglycerol  (cytosol)
   Genes: SCH49385.1

77. Lysophospholipase L1 (2-acylglycerophosphoglycerol, n-C12:0) (periplasm), EC 3.1.1.5
   1-Acyl-sn-glycero-3-phosphoglycerol dodecanoyl + H2O <=> H+ + ddca + Glycerophosphoglycerol  (cytosol)
   Genes: SCH49385.1

78. Lysophospholipase L1 (2-acylglycerophosphoglycerol, n-C18:0) (periplasm), EC 3.1.1.5
   1-Acyl-sn-glycero-3-phosphoglycerol octadecanoyl + H2O <=> H+ + ocdca + Glycerophosphoglycerol  (cytosol)
   Genes: SCH49385.1

79. Lysophospholipase L2 (2-acylglycerophosphoglycerol, n-C18:0), EC 3.1.1.5
   2-Acyl-sn-glycero-3-phosphoglycerol octadecanoyl + H2O <=> H+ + ocdca + Glycerophosphoglycerol  (cytosol)
   Genes: SCH49385.1

80. Lysophospholipase L1 (2-acylglycerophosphoglycerol, n-C14:1) (periplasm), EC 3.1.1.5
   1-Acyl-sn-glycero-3-phosphoglycerol tetradec-7-enoyl + H2O <=> H+ + Glycerophosphoglycerol + tetradecenoate  (cytosol)
   Genes: SCH49385.1

81. Lysophospholipase L2 (2-acylglycerophosphoglycerol, n-C14:0), EC 3.1.1.5
   2-Acyl-sn-glycero-3-phosphoglycerol tetradecanoyl + H2O <=> H+ + Glycerophosphoglycerol + Myristic acid  (cytosol)
   Genes: SCH49385.1

82. Lysophospholipase L2 (2-acylglycerophosphoglycerol, n-C18:1), EC 3.1.1.5
   2-Acyl-sn-glycero-3-phosphoglycerol octadec-11-enoyl + H2O <=> H+ + Glycerophosphoglycerol + octadecenoate  (cytosol)
   Genes: SCH49385.1

83. Lysophospholipase L1 (2-acylglycerophosphoglycerol, n-C14:0) (periplasm), EC 3.1.1.5
   1-Acyl-sn-glycero-3-phosphoglycerol tetradecanoyl + H2O <=> H+ + Glycerophosphoglycerol + Myristic acid  (cytosol)
   Genes: SCH49385.1

84. Lysophospholipase L1 (2-acylglycerophosphoglycerol, n-C18:1) (periplasm), EC 3.1.1.5
   1-Acyl-sn-glycero-3-phosphoglycerol octadec-11-enoyl + H2O <=> H+ + Glycerophosphoglycerol + octadecenoate  (cytosol)
   Genes: SCH49385.1

85. Lysophospholipase L2 (2-acylglycerophosphoglycerol, n-C16:1), EC 3.1.1.5
   2-Acyl-sn-glycero-3-phosphoglycerol hexadec-9-enoyl + H2O <=> H+ + Glycerophosphoglycerol + hexadecenoate  (cytosol)
   Genes: SCH49385.1

86. fatty-acid--CoA ligase (hexadecenoate), peroxisomal
   ATP + CoA + hexadecenoate => Hexadecenoyl-CoA + PPi + AMP  (cytosol)
   Genes: SCH34063.1 or SCH29719.1 or SCH29750.1 or SCH30471.1

87. Lysophospholipase L2 (2-acylglycerophosphoethanolamine, n-C16:1), EC 3.1.1.5
   2-Acyl-sn-glycero-3-phosphoethanolamine hexadec-9-enoyl + H2O <=> H+ + Glycerophosphoethanolamine + hexadecenoate  (cytosol)
   Genes: SCH49385.1

88. Lysophospholipase L1 (2-acylglycerophosphoethanolamine, n-C14:1) (periplasm), EC 3.1.1.5
   1-Acyl-sn-glycero-3-phosphoethanolamine tetradec-7-enoyl + H2O <=> H+ + Glycerophosphoethanolamine + tetradecenoate  (cytosol)
   Genes: SCH49385.1

89. fatty-acid--CoA ligase (octadecenoate)
   ATP + CoA + octadecenoate => Octadecenoyl-CoA + PPi + AMP  (cytosol)
   Genes: SCH34063.1 or SCH29719.1 or SCH29750.1 or SCH30471.1

90. 1-tetradecanoyl-sn-glycerol 3-phosphate O-acyltransferase (n-C14:0), EC 2.3.1.51
   Myristoyl-ACP + 1-tetradecanoyl-sn-glycerol 3-phosphate + H+ => ACP + 1,2-ditetradecanoyl-sn-glycerol 3-phosphate  (cytosol)
   Genes: SCH71073.1 or SCH56141.1

91. CDP-diacylglycerol synthetase (n-C14:0), EC 2.7.7.41
   CTP + 1,2-ditetradecanoyl-sn-glycerol 3-phosphate => PPi + H+ + CDP-1,2-ditetradecanoylglycerol  (cytosol)
   Genes: SCH80660.1

92. isohexadecanoyl-phosphatidate cytidylyltransferase, EC 2.7.7.41
   1,2-diisohexadecanoyl-sn-glycerol 3-phosphate + CTP => CDP-1,2-diisohexadecanoylglycerol + PPi + H+  (cytosol)
   Genes: SCH80660.1

93. 12-methyl-3-hydroxy-tetra-decanoyl-ACP hydro-lyase, EC 4.2.1.0
   12-methyl-3-hydroxy-tetra-decanoyl-ACP <=> 12-methyl-trans-tetra-dec-2-enoyl-ACP + H2O  (cytosol)
   Genes: SCH58876.1

94. Lactose galactohydrolase, EC 3.2.1.108, 3.2.1.23
   LACT + H2O <=> D-Glucose + Galactose  (cytosol)
   Genes: SCH73198.1 or SCH04143.1 or SCH62470.1 or SCH94126.1 or SCH06335.1 or SCH16678.1 or SCH94168.1 or SCH31199.1 or SCH65576.1